Path2Models BMID000000141710: Taurine and hypotaurine metabolism
Organism: Burkholderia phymatum (strain DSM 17167 / STM815)
8 reactions and 32 genes.
The model assigns no subsystems; reactions are grouped by the KEGG pathway of their KEGG reaction, so a group may be only a fragment of its pathway. Arrows are two-way because the pipeline did not curate directions.

- H2O + L-alanine zwitterion + NAD(+) ⇌ H(+) + NADH(2-) + NH4(+) + pyruvate in the intracellular. L-Alanine:NAD+ oxidoreductase (deaminating) (EC 1.4.1.1), encoded by Bphy_5016 or Bphy_0930 or Bphy_4253 or Bphy_5929 or MetaCyc_GI4Z_5090_MONOMER. KEGG R00396.
- H2O + NAD(+) + L-glutamate ⇌ H(+) + NADH(2-) + NH4(+) + 2-oxoglutarate in the intracellular. L-glutamate:NAD+ oxidoreductase (deaminating) (EC 1.4.1.2, 1.4.1.3, 1.4.1.4), encoded by Bphy_4626 or Bphy_2574 or Bphy_1535 or Bphy_2787 or Bphy_2788 or MetaCyc_GI4Z_4700_MONOMER. KEGG R00243.
- CO(2) + ammonioacetaldehyde + succinate(2-) + HSO(3)(-) ⇌ 2-oxoglutarate + taurine + dioxygen in the intracellular. Taurine, 2-oxoglutarate:O2 oxidoreductase (sulfite-forming) (EC 1.14.11.17), encoded by Bphy_3116 or Bphy_3604 or Bphy_7176 or MetaCyc_GI4Z_7254_MONOMER or MetaCyc_GI4Z_3185_MONOMER or MetaCyc_GI4Z_3673_MONOMER. KEGG R05320.
- H(+) + 3-sulfino-L-alanine ⇌ dioxygen + L-cysteine zwitterion in the intracellular. L-Cysteine:oxygen oxidoreductase (EC 1.13.11.20), encoded by MetaCyc_GI4Z_5311_MONOMER or MetaCyc_GI4Z_1797_MONOMER. KEGG R00893.
- taurine + (5-L-Glutamyl)-peptide ⇌ a peptide + 5-Glutamyl-taurine in the intracellular. (5-L-glutamyl)-peptide:taurine 5-glutamyltransferase (EC 2.3.2.2), encoded by Bphy_1616 or Bphy_3857 or Bphy_4543 or Bphy_6648. KEGG R01687.
- CoA + acetyl phosphate(2-) ⇌ acetyl-CoA(4-) + phosphate in the intracellular. acetyl-CoA:phosphate acetyltransferase (EC 2.3.1.8), encoded by Bphy_3685 or Bphy_6206 or MetaCyc_GI4Z_6284_MONOMER. KEGG R00230.
- acetyl phosphate(2-) + HSO(3)(-) ⇌ sulfoacetaldehyde + phosphate in the intracellular. acetyl-phosphate:sulfite S-acetyltransferase (acyl-phosphate hydrolysing, 2-oxoethyl-forming) (EC 2.3.3.15), encoded by Bphy_6205 or Bphy_6210 or MetaCyc_GI4Z_6283_MONOMER or MetaCyc_GI4Z_6288_MONOMER. KEGG R05651.
- acetyl phosphate(2-) + ADP ⇌ acetate + ATP in the intracellular. ATP:acetate phosphotransferase (EC 2.7.2.1, 2.7.2.15), encoded by Bphy_3686 or MetaCyc_GI4Z_3756_MONOMER. KEGG R00315.